Published model iMB745: Central Metabolism
Organism: Methanosarcina acetivorans C2A
8 reactions and 14 genes.
The model file names no subsystems; reactions are grouped by the subsystem or pathway that their identifiers have in BiGG, VMH, KEGG or MetaCyc, so a group may be only a fragment of its pathway.

1. ALCD20y, EC 1.1.1.80
   2ppoh + nadp ⇌ acetone + h + nadph  (cytoplasm)
   Genes: MA_RS02120 [MA0403] or MA_RS09910 [MA1901]

2. HSPMS, EC 2.5.1.44
   2 ptrc → hspmd + nh4  (cytoplasm)
   Genes: MA_RS08495 [MA1636]

3. Inositol 2-dehydrogenase (INS2D), EC 1.1.1.18
   inost + nad → 2ins + h + nadh  (cytoplasm)
   Genes: MA_RS23230 [MA4448]

4. Ribulose-bisphosphate carboxylase (RBPC), EC 4.1.1.39
   co2 + h2o + rb15bp ⇌ 2 3pg + 2 h  (cytoplasm)
   Genes: rbcL [MA4555]

5. POR2
   accoa + co2 + 2 fdred + h ⇌ coa + 2 fdox + pyr  (cytoplasm)
   Genes: porA [MA0032] and (porB [MA0031] or MA_RS12490 [MA2407]) and porD [MA0033] and MA_RS00175 [MA0034]

6. POR3
   co2 + 2 fdred + h + ppcoa ⇌ 2obut + coa + 2 fdox  (cytoplasm)
   Genes: (porA [MA0032] and (porB [MA0031] or MA_RS12490 [MA2407]) and porD [MA0033] and MA_RS00175 [MA0034]) or (MA_RS15250 [MA2909] and vorB [MA2910] and MA_RS15260 [MA2911])

7. VOR
   3mob + coa + 2 fdox ⇌ co2 + 2 fdred + h + ibcoa  (cytoplasm)
   Genes: MA_RS15250 [MA2909] and vorB [MA2910] and MA_RS15260 [MA2911]

8. Pyruvate,phosphate dikinase. (PPDK), EC 2.7.9.1
   atp + pi + pyr → amp + h + pep + ppi  (cytoplasm)
   Genes: ppdK [MA0608]